Rhodosporidium toruloides-GEM_v1.3.0 (ranaabarghout/kinGEMs): Propanoate metabolism
Organism: Rhodotorula toruloides NP11
23 reactions and 22 genes.
The model file names no subsystems; reactions are grouped by the subsystem or pathway that their identifiers have in BiGG, VMH, KEGG or MetaCyc, so a group may be only a fragment of its pathway.

1. 4-aminobutyrate transaminase (r_0068), EC 2.6.1.19
   2-oxoglutarate + gamma-aminobutyrate -> L-glutamate + succinic semialdehyde  (cytoplasm)
   Genes: RHTO_00202
   Note: Included by getModelFromHomology

2. acetyl-CoA synthetase (r_0112), EC 6.2.1.1
   acetate + ATP + coenzyme A -> acetyl-CoA + AMP + diphosphate  (cytoplasm)
   Genes: RHTO_08027
   Note: Included by getModelFromHomology

3. acetyl-CoA C-acetyltransferase (r_0103), EC 2.3.1.9
   2 acetyl-CoA -> acetoacetyl-CoA + coenzyme A  (cytoplasm)
   Genes: RHTO_02048
   Note: Included by getModelFromHomology

4. acetyl-CoA carboxylase, reaction (r_0109), EC 6.3.4.14
   acetyl-CoA + ATP + bicarbonate -> ADP + H+ + malonyl-CoA + phosphate  (cytoplasm)
   Genes: RHTO_02161 and RHTO_02004
   Note: Identified from homology to Yarrowia lipolytica

5. acetyl-CoA synthetase (r_0113), EC 6.2.1.1
   acetate + ATP + coenzyme A -> acetyl-CoA + AMP + diphosphate  (mitochondrion)
   Genes: RHTO_08027
   Note: Included by getModelFromHomology

6. acetyl-CoA C-acetyltransferase (r_0104), EC 2.3.1.9
   2 acetyl-CoA -> acetoacetyl-CoA + coenzyme A  (mitochondrion)
   Genes: RHTO_02048
   Note: Included by getModelFromHomology

7. acetyl-Coa carboxylase (r_0108), EC 6.3.4.14, 6.4.1.2
   acetyl-CoA + ATP + bicarbonate -> ADP + H+ + malonyl-CoA + phosphate  (mitochondrion)
   Genes: RHTO_02004
   Note: Included by getModelFromHomology

8. acetyl-CoA synthetase nuclear (r_0114), EC 6.2.1.1
   acetate + ATP + coenzyme A -> acetyl-CoA + AMP + diphosphate  (nucleus)
   Genes: RHTO_08027
   Note: Included by getModelFromHomology

9. aconitase (r_0117), EC 4.2.1.79
   2-methylcitrate -> (2S,3R)-3-hydroxybutane-1,2,3-tricarboxylic acid  (mitochondrion)
   Genes: RHTO_05042
   Note: Included by getModelFromHomology

10. glycine cleavage system (r_0501), EC 1.4.4.2, 1.8.1.4, 2.1.2.10
   L-glycine + NAD + THF -> 5,10-methylenetetrahydrofolate + ammonium + carbon dioxide + NADH  (mitochondrion)
   Genes: RHTO_02808 and RHTO_01709 and RHTO_07893 and RHTO_06925
   Note: Included by getModelFromHomology

11. itaconate-CoA ligase (ADP-forming) (r_0668), EC 6.2.1.5
   ATP + coenzyme A + itaconate -> ADP + itaconyl-CoA + phosphate  (mitochondrion)
   Genes: RHTO_05264 and RHTO_01205
   Note: Included by getModelFromHomology

12. L-lactaldehyde:NADP+ 1-oxidoreductase (r_0688), EC 1.1.1.-, 1.1.1.21, 1.1.1.265, 1.1.1.283
   H+ + methylglyoxal + NADPH -> (S)-lactaldehyde + NADP(+)  (cytoplasm)
   Genes: RHTO_00641 or RHTO_03406 or RHTO_03963
   Note: Included by getModelFromHomology

13. pyruvate dehydrogenase (r_0961), EC 1.2.4.1, 1.8.1.4, 2.3.1.12
   coenzyme A + NAD + pyruvate -> acetyl-CoA + carbon dioxide + NADH  (mitochondrion)
   Genes: RHTO_07250 and RHTO_01852 and RHTO_07893 and RHTO_01754 and RHTO_03543
   Note: Included by getModelFromHomology

14. tetrahydrofolate aminomethyltransferase (r_1030), EC 1.4.4.2, 1.8.1.4, 2.1.2.10
   5,10-methenyl-THF + H2O -> 5-formyltetrahydrofolic acid + H+  (mitochondrion)
   Genes: RHTO_02808 and RHTO_01709 and RHTO_07893 and RHTO_06925
   Note: Included by getModelFromHomology

15. glycine-cleavage complex (lipoamide) (r_0504), EC 1.4.4.2, 1.8.1.4, 2.1.2.10
   H+ + L-glycine + lipoamide -> carbon dioxide + S(8)-aminomethyldihydrolipoamide  (mitochondrion)
   Genes: RHTO_02808 and RHTO_01709 and RHTO_07893 and RHTO_06925
   Note: Included by getModelFromHomology

16. glycine-cleavage system (lipoamide) (r_0509), EC 1.4.4.2, 1.8.1.4, 2.1.2.10
   S(8)-aminomethyldihydrolipoamide + THF -> 5,10-methylenetetrahydrofolate + ammonium + dihydrolipoamide  (mitochondrion)
   Genes: RHTO_02808 and RHTO_01709 and RHTO_07893 and RHTO_06925
   Note: Included by getModelFromHomology

17. glycine-cleavage complex (lipoamide) (r_0505), EC 1.2.4.2, 1.4.4.2, 1.8.1.4, 2.1.2.10, 2.3.1.61
   dihydrolipoamide + NAD -> H+ + lipoamide + NADH  (mitochondrion)
   Genes: (RHTO_02312 and RHTO_07893 and RHTO_04225) or (RHTO_02312 and RHTO_07893 and RHTO_07860) or (RHTO_02808 and RHTO_01709 and RHTO_07893 and RHTO_06925) or RHTO_07860
   Note: Included by getModelFromHomology

18. oxoglutarate dehydrogenase (lipoamide) (r_0832), EC 1.2.4.2, 1.8.1.4, 2.3.1.61
   2-oxoglutarate + H+ + lipoamide -> carbon dioxide + S(8)-succinyldihydrolipoamide  (mitochondrion)
   Genes: RHTO_02312 and RHTO_07893 and RHTO_07860
   Note: Included by getModelFromHomology

19. oxoglutarate dehydrogenase (dihydrolipoamide S-succinyltransferase) (r_0831), EC 1.2.4.2, 1.8.1.4, 2.3.1.61
   coenzyme A + S(8)-succinyldihydrolipoamide -> dihydrolipoamide + succinyl-CoA  (mitochondrion)
   Genes: RHTO_02312 and RHTO_07893 and RHTO_07860
   Note: Included by getModelFromHomology

20. succinate-CoA ligase (ADP-forming) (r_1022), EC 6.2.1.5
   ADP + phosphate + succinyl-CoA -> ATP + coenzyme A + succinate  (mitochondrion)
   Genes: RHTO_05264 and RHTO_01205
   Note: Included by getModelFromHomology

21. glycine-cleavage complex (lipoylprotein) (r_0506), EC 1.4.4.2, 1.8.1.4, 2.1.2.10
   H+ + L-glycine + lipoylprotein -> carbon dioxide + S(8)-aminomethyldihydrolipoylprotein  (mitochondrion)
   Genes: RHTO_02808 and RHTO_01709 and RHTO_07893 and RHTO_06925
   Note: Included by getModelFromHomology

22. glycine-cleavage complex (lipoylprotein) (r_0507), EC 1.4.4.2, 1.8.1.4, 2.1.2.10
   S(8)-aminomethyldihydrolipoylprotein + THF -> 5,10-methylenetetrahydrofolate + ammonium + dihydrolipoylprotein  (mitochondrion)
   Genes: RHTO_02808 and RHTO_01709 and RHTO_07893 and RHTO_06925
   Note: Included by getModelFromHomology

23. glycine-cleavage complex (lipoylprotein) (r_0508), EC 1.4.4.2, 1.8.1.4, 2.1.2.10
   dihydrolipoylprotein + NAD -> H+ + lipoylprotein + NADH  (mitochondrion)
   Genes: RHTO_02808 and RHTO_01709 and RHTO_07893 and RHTO_06925
   Note: Included by getModelFromHomology

Genes: RHTO_00202, RHTO_02048, RHTO_02004, RHTO_02161, RHTO_08027, RHTO_05042, RHTO_02808, RHTO_01709, RHTO_07893, RHTO_06925, RHTO_02312, RHTO_04225, RHTO_07860, RHTO_05264, RHTO_01205, RHTO_00641, RHTO_03406, RHTO_03963, RHTO_07250, RHTO_01852, RHTO_01754, RHTO_03543